One subsystem of Path2Models BMID000000141704, a genome-scale metabolic model of Wolbachia sp. subsp. Brugia malayi (strain TRS): 10 reactions and 13 genes.
The model assigns no subsystems; reactions are grouped by the KEGG pathway of their KEGG reaction, so a group may be only a fragment of its pathway. Arrows are two-way because the pipeline did not curate directions.

- 3-phospho-D-glycerate ⇌ 2-phospho-D-glycerate in the intracellular. 2-Phospho-D-glycerate 2,3-phosphomutase (EC 5.4.2.1, 5.4.2.4), encoded by Wbm0403 or MetaCyc_GH18_456_MONOMER.
- ATP + L-aspartate(1-) ⇌ 4-phosphonato-L-aspartic acid(2-) + ADP in the intracellular. ATP:L-aspartate 4-phosphotransferase (EC 2.7.2.4), encoded by Wbm0441 or MetaCyc_GH18_503_MONOMER.
- H(+) + 4-phosphonato-L-aspartic acid(2-) + NADPH ⇌ L-aspartate 4-semialdehyde + NADP(+) + phosphate in the intracellular. L-Aspartate-4-semialdehyde:NADP+ oxidoreductase (phosphorylating) (EC 1.2.1.11), encoded by Wbm0042 or MetaCyc_GH18_51_MONOMER.
- H(+) + L-aspartate 4-semialdehyde + NADPH ⇌ L-homoserine zwitterion + NADP(+) in the intracellular. L-homoserine:NADP+ oxidoreductase (EC 1.1.1.3), no gene assigned.
- H(+) + NADH(2-) + lipoylprotein ⇌ dihydrolipoylprotein + NAD(+) in the intracellular. dihydrolipoylprotein:NAD+ oxidoreductase (EC 1.8.1.4), encoded by Wbm0559 or Wbm0561.
- NH4(+) + dihydrolipoylprotein + (6R)-5,10-methylenetetrahydrofolate ⇌ (6S)-5,6,7,8-tetrahydrofolate + S(8)-aminomethyldihydrolipoylprotein in the intracellular. S-aminomethyldihydrolipoylprotein:(6S)-tetrahydrofolate aminomethyltransferase (ammonia-forming) (EC 2.1.2.10), encoded by Wbm0005.
- (6R)-5,10-methylenetetrahydrofolate + H2O + glycine ⇌ L-serine + (6S)-5,6,7,8-tetrahydrofolate in the intracellular. 5,10-Methylenetetrahydrofolate:glycine hydroxymethyltransferase (EC 2.1.2.1), encoded by Wbm0005 or MetaCyc_GH18_6_MONOMER.
- H(+) + CMP + 3-sn-phosphatidyl-L-serine ⇌ a CDP-diacylglycerol + L-serine in the intracellular. CDP-diacylglycerol:L-serine 3-phosphatidyltransferase (EC 2.7.8.8), encoded by Wbm0425 or MetaCyc_GH18_486_MONOMER.
- L-serine + glyoxylate ⇌ glycine + 3-hydroxypyruvate in the intracellular. L-Serine:glyoxylate aminotransferase (EC 2.6.1.45), encoded by Wbm0005.
- H(+) + glycine + succinyl-CoA(5-) ⇌ CoA + CO(2) + 5-aminolevulinate in the intracellular. succinyl-CoA:glycine C-succinyltransferase (decarboxylating) (EC 2.3.1.37), encoded by Wbm0133.

Genes: Wbm0403, MetaCyc_GH18_456_MONOMER, Wbm0441, MetaCyc_GH18_503_MONOMER, Wbm0005, MetaCyc_GH18_6_MONOMER, Wbm0042, MetaCyc_GH18_51_MONOMER, Wbm0133, Wbm0559, Wbm0561, Wbm0425, MetaCyc_GH18_486_MONOMER

Subsystem: Glycine, serine and threonine metabolism